Pentose phosphate pathway in an organism or community that the file does not name
Subsystem of album_for_community (mishakula-group/Dechloromonas_agitata_GSM), a genome-scale metabolic model of an organism or community that the file does not name. It holds 18 reactions and 26 genes.
The model file names no subsystems; reactions are grouped by the subsystem or pathway that their identifiers have in BiGG, VMH, KEGG or MetaCyc, so a group may be only a fragment of its pathway.

reaction | equation | compartment | EC | gene rule | PMID
rxn01986_c: 2-Deoxy-D-ribose 1-phosphate 1,5-phosphomutase | deoxyribose-1-phosphate-c <-> deoxyribose-5-phosphate-c | cytosol | 5.4.2.7 | Malb_2788 | -
rxn01987_c: Deoxyribokinase | H-e + ADP-c + deoxyribose-5-phosphate-c -> ATP-c + Thyminose-c | cytosol | 2.7.1.15 | Malb_323 | -
rxn00772_c: ATP:D-ribose 5-phosphotransferase | ATP-c + D-Ribose-c -> H-e + ADP-c + ribose-5-phosphate-c | cytosol | 2.7.1.15 | Malb_323 | -
rxn00777_c: D-Ribose-5-phosphate ketol-isomerase | ribose-5-phosphate-c <-> D-Ribulose5-phosphate-c | cytosol | 5.3.1.6 | Malb_3519 or Malb_948 | -
rxn01116_c: D-Ribulose-5-phosphate 3-epimerase | D-Ribulose5-phosphate-c <-> D-Xylulose5-phosphate-c | cytosol | 5.1.3.1 | Malb_1 or Malb_280 | -
rxn01187_c: D-Xylulose 5-phosphate D-glyceraldehyde-3-phosphate-lyase | Phosphate-e + D-Xylulose5-phosphate-c -> H2O-e + Glyceraldehyde3-phosphate-c + Acetylphosphate-c | cytosol | 4.1.2.22, 4.1.2.9 | Malb_4030 | -
rxn03884_c: 2-dehydro-3-deoxy-D-gluconate-6-phosphate | 2-Keto-3-deoxy-6-phosphogluconate-c <-> Pyruvate-c + Glyceraldehyde3-phosphate-c | cytosol | 4.1.2.-, 4.1.2.14 | Malb_2208 and Malb_2208 | -
rxn01333_c: Sedoheptulose-7-phosphate:D-glyceraldehyde-3-phosphate | Glyceraldehyde3-phosphate-c + Sedoheptulose7-phosphate-c <-> D-Erythrose4-phosphate-c + D-fructose-6-phosphate-c | cytosol | 2.2.1.2 | Malb_842 or Malb_1557 | -
rxn01200_c: Sedoheptulose-7-phosphate:D-glyceraldehyde-3-phosphate | Glyceraldehyde3-phosphate-c + Sedoheptulose7-phosphate-c <-> ribose-5-phosphate-c + D-Xylulose5-phosphate-c | cytosol | 2.2.1.1 | Malb_663 or Malb_744 | -
rxn00770_c: ATP:D-ribose-5-phosphate pyrophosphotransferase | ATP-c + ribose-5-phosphate-c -> H-e + PRPP-c + AMP-c | cytosol | 2.7.6.1 | Malb_1970 or Malb_3685 | -
rxn00778_c: D-Ribose 1,5-phosphomutase | Ribose-1-phosphate-c <-> ribose-5-phosphate-c | cytosol | 5.4.2.2, 5.4.2.7 | Malb_2788 | -
rxn01476_c: 6-Phospho-D-glucono-1,5-lactone lactonohydrolase | H2O-e + 6-phospho-D-glucono-1-5-lactone-c -> H-e + 6-Phospho-D-gluconate-c | cytosol | 3.1.1.31 | Malb_2591 | -
rxn01477_c: 6-Phospho-D-gluconate hydro-lyase | 6-Phospho-D-gluconate-c -> H2O-e + 2-Keto-3-deoxy-6-phosphogluconate-c | cytosol | 4.2.1.12 | Malb_1477 | -
rxn01107_c: D-Glucono-1,5-lactone lactonohydrolase | H2O-e + Gluconolactone-c -> H-e + GLCN-c | cytosol | 3.1.1.17 | Malb_4056 | -
rxn01115_c: 6-Phospho-D-gluconate:NADP+ 2-oxidoreductase (decarboxylating) | NADP-c + 6-Phospho-D-gluconate-c -> CO2-e + NADPH-c + D-Ribulose5-phosphate-c | cytosol | 1.1.1.351, 1.1.1.44 | Malb_371 or Malb_2773 | -
rxn03643: D-arabino-3-Hexulose 6-phosphate formaldehyde-lyase | D-Ribulose5-phosphate-c + Formaldehyde-c -> D-arabino-6-Phospho-hex-3-ulose-c | cytosol | 4.1.2.43 | Malb_391 | -
rxn08647: glycerate kinase | ATP-c + Glycerate-c -> ADP-c + 2-Phospho-D-glycerate-c | cytosol | 2.7.1.-, 2.7.1.165, 2.7.1.31 | Malb_3796 | -
rxn01975_c: beta-D-Glucose-6-phosphate:NADP+ 1-oxoreductase | NADP-c + beta-D-Glucose-6-phosphate-c -> H-e + NADPH-c + 6-phospho-D-glucono-1-5-lactone-c | cytosol | 1.1.1.49 | Malb_347 or Malb_3195 or Malb_3258 or Malb_2119 or Malb_1150 | -